SRR9206099.asm1 (Gibbons-Lab/2021_microbiome_course_data): Exchange and demand reactions
Organism: an organism or community that the file does not name
230 reactions.

Boundary reactions, cytosol, leaves the system: 2-Octaprenyl-6-hydroxyphenol; Aminoacetaldehyde; Siroheme.
Boundary reactions, extracellular space, both ways: (S)-Propane-1,2-diol; 1,4-alpha-D-glucan; 2,5-diketo-D-gluconate; N 2 methyl 3 5 dinitrophenyl 4 methyl 3 5 dinitroaniline; 2 methylpropanoic acid; D-Glycerate 2-phosphate; 2-Phosphoglycolate; N N bis 3 5 dinitrotolyl amine; 3 AMP; 3 CMP; Guanosine 3 phosphate; 3 methylbutanoic acid; 3-Phospho-D-glycerate; 3 UMP; 4-Aminobutanoate; 4-Aminobenzoate; 4-Amino-5-hydroxymethyl-2-methylpyrimidine; Trans 4 Hydroxy L proline; 4 Oxopentanoate; 5'-deoxyribose; 6-Phospho-D-gluconate; L-alanine-D-glutamate-meso-2,6-diaminoheptanedioate; L-alanine-L-glutamate; Alpha L Arabinan; L-Cysteate; 3 hydroxyheptanoic acid; 3 Hydroxy 7 phenylheptanoic acid; 3 Hydroxy 6 phenylhexanoic acid; 3 Hydroxy 8 phenyloctanoic acid; 3 Hydroxy 5 phenylpentanoic acic; D-Arabitol; L Arabinitol; Acetaldehyde; N-Acetyl-D-glucosamine; N-Acetyl-D-mannosamine; R Acetoin; 2-Oxoglutarate; D-Alanine; L-Alanine; Alginate 5 units of D mannuronate completelly acetylated; Allantoin; N-Acetyl-D-glucosamine(anhydrous)N-Acetylmuramic acid; L-Arabinose; Alpha-L-Arabinan (3 subunits); Arbutin 6-phosphate; Arbutin; L-Arginine; L-Ascorbate; L-Asparagine; L-Aspartate; Benzoate; Calcium; L-Carnosine; Cellobiose; Choline; Choline sulfate; N,N'-diacetylchitobiose; Citrate; Chloride; CO2; Co2+; L-Carnitine; Copper; L-Cysteine; 2,3-dihydroxybenzoate; Deoxyadenosine; Decanoate (n-C10:0); Deoxycytidine; Deoxyguanosine; Dihydroxyacetone; Diacetyl; Deoxyinosine; Deoxyribose; Deoxyuridine; Enterochelin; Ethanolamine; D-Fructose 6-phosphate; Formaldehyde; Fe2+; Iron (Fe3+); Fe(III)dicitrate; 2-3-dihydroxybenzoylserine trimer-Fe-III; Ferrypyoverdine P putida KT2440 specific; Fe-enterobactin; Folate; Formate; D-Fructose; D-Glucose 1-phosphate; Sn-Glycero-3-phosphocholine; Glycerophosphoglycerol; Glycerophosphoserine; D-Glucose 6-phosphate; Beta D-Galactose; D-Galactose; Galactitol; D-Galacturonate; D-Glucosamine 6-phosphate; D-Glucosamine; Glycolaldehyde; D-Glucose; D-Glucarate; D-Glucuronate; L-Glutamine; L-Glutamate; Beta-1,3/1,4-glucan (Barley, n=4, Glc beta1->3,4 Glc); Beta-1,3/1,4-glucan (Barley, n=6, Glc beta1->3,4 Glc); Glycine; D-Glyceraldehyde; Glycine betaine; Glycerol 2-phosphate; Glycerol 3-phosphate; Glycerol; Reduced glutathione; Guanine; Hydrogen peroxide; H2O; Hydrogen sulfide; H+; L-Histidine; Heptanoate; Hexanoate (n-C6:0); Isobutanol; L-Isoleucine; Indole; Myo-Inositol; Inosine; Iron bound extracellular staphyloferrin A; Iron bound extracellular staphyloferrin B; Isovalerate; Potassium; L-Lactate; Lactose; L-Leucine; Laminaribiose; L-Lysine; L-Lyxose; M-Xylene; L-Malate; Maltose; D-Mannose 6-phosphate; D-Mannose; Mannotetraose; Methanol; D-Methionine; L-Methionine; 1-O-methyl-Beta-D-glucuronate; L methionine R oxide; L Methionine S oxide; Magnesium; Manganese.
Boundary reactions, extracellular space, both ways: D-Mannitol; Molybdate; Methanesulfonate; Nitrous oxide; Nicotinate; Ammonium; NMN; Nitrite; Nitrate; Nitric oxide; O2; Octadecenoate (n-C18:1); Octanoate (n-C8:0); Oxalate; P-methyltoluene; Phenylacetaldehyde; Phenylethyl alcohol; Phenethylamine; Phosphoenolpyruvate; L-Phenylalanine; 7 Phenylheptanoic acid; 6 Phenylhexanoic acid; Protoheme; 8 Phenyloctanoic acid; 5 phenylvaleric acid; Phosphate; 1-Propanol; Phosphonate; L-Proline; L-Prolinylglycine; O-Phospho-L-serine; Pentanoate; Putrescine; Pyoverdine P putida specific; Alpha-D-Ribose 5-phosphate; Raffinose; D-Ribose; L-Rhamnose; Salmochelin-S4; Salmochelin-S4-Fe-III; D-Sorbitol; Selenate; D-Serine; L-Serine; Siroheme; Selenite; Sulfite; Sulfate; Spermidine; Staphyloferrin A; Staphyloferrin B; Sucrose; D-tartrate; Taurine; Thiamin; L-Threonine; L-Threonine O-3-phosphate; Thymine; Thymidine; 2 4 6 Trinitrotoluene; Toluene; Trehalose; L-Tryptophan; Thiosulfate; L-Tyrosine; Undecaprenyl diphosphate; Undecaprenyl phosphate; UMP; Uracil; Urea; L-Valine; Xanthosine; Xylotriose; D-Xylose; Xylan (4 backbone units, 1 glcur side chain); Xylobiose; Zinc.